One subsystem of Lactobacillus rhamnosus strain ASCC 3029 (Tjmoutinho/Lactobacillus), a genome-scale metabolic model of Lacticaseibacillus rhamnosus: 111 reactions and 107 genes.
The model file names no subsystems; reactions are grouped by the subsystem or pathway that their identifiers have in BiGG, VMH, KEGG or MetaCyc, so a group may be only a fragment of its pathway.

1. hydrogenase (ubiquinone-8: 2 protons), EC 1.18.99.1
   2 H+ [cytosol] + H2 [cytosol] + Ubiquinone-8 [cytosol] => 2 H+ [extracellular] + Ubiquinol-8 [cytosol]
   Genes: 47715_._210_._peg_._2143 or 47715_._210_._peg_._2144 or 47715_._210_._peg_._2878

2. L-methionine R-oxide transport via ABC system
   H2O [cytosol] + ATP [cytosol] + L-methionine R-oxide [extracellular] => ADP [cytosol] + Phosphate [cytosol] + H+ [cytosol] + L-methionine R-oxide [cytosol]
   Genes: (47715_._210_._peg_._2112 or 47715_._210_._peg_._344 or 47715_._210_._peg_._786 or 47715_._210_._peg_._789) and 47715_._210_._peg_._791

3. Lead (Pb+2) ABC transporter
   H2O [cytosol] + ATP [cytosol] + Pb [cytosol] => ADP [cytosol] + Phosphate [cytosol] + H+ [cytosol] + Pb [extracellular]
   Genes: 47715_._210_._peg_._2204 or 47715_._210_._peg_._2262 or 47715_._210_._peg_._2511

4. glycine transport in/out via proton symport, EC 2.A.3.1.-
   Glycine [extracellular] + H+ [extracellular] <=> Glycine [cytosol] + H+ [cytosol]
   Genes: 47715_._210_._peg_._1566

5. oligopeptide-transporting ATPase, EC 3.6.3.23, 3.A.1.5.-
   H2O [cytosol] + ATP [cytosol] + L-alanylglycine [extracellular] => ADP [cytosol] + Phosphate [cytosol] + H+ [cytosol] + L-alanylglycine [cytosol]
   Genes: (47715_._210_._peg_._2366 or 47715_._210_._peg_._2597 or 47715_._210_._peg_._2719) or (47715_._210_._peg_._2364 or 47715_._210_._peg_._2600 or 47715_._210_._peg_._2721) or (47715_._210_._peg_._2367 or 47715_._210_._peg_._2598 or 47715_._210_._peg_._2720) or (47715_._210_._peg_._1308 or 47715_._210_._peg_._2004 or 47715_._210_._peg_._2363 or 47715_._210_._peg_._2723 or 47715_._210_._peg_._55 or 47715_._210_._peg_._816)

6. Dipeptide transport via ABC system (ala-thr), EC 3.A.1.5.-
   H2O [cytosol] + ATP [cytosol] + ala-L-Thr-L [extracellular] => ADP [cytosol] + Phosphate [cytosol] + H+ [cytosol] + ala-L-Thr-L [cytosol]
   Genes: (47715_._210_._peg_._2366 or 47715_._210_._peg_._2597 or 47715_._210_._peg_._2719) or (47715_._210_._peg_._2364 or 47715_._210_._peg_._2600 or 47715_._210_._peg_._2721) or (47715_._210_._peg_._2367 or 47715_._210_._peg_._2598 or 47715_._210_._peg_._2720) or (47715_._210_._peg_._1308 or 47715_._210_._peg_._2004 or 47715_._210_._peg_._2363 or 47715_._210_._peg_._2723 or 47715_._210_._peg_._55 or 47715_._210_._peg_._816)

7. Dipeptide transport via ABC system (ala-glu), EC 3.A.1.5.-
   H2O [cytosol] + ATP [cytosol] + ala-L-glu-L [extracellular] => ADP [cytosol] + Phosphate [cytosol] + H+ [cytosol] + ala-L-glu-L [cytosol]
   Genes: (47715_._210_._peg_._2366 or 47715_._210_._peg_._2597 or 47715_._210_._peg_._2719) or (47715_._210_._peg_._2364 or 47715_._210_._peg_._2600 or 47715_._210_._peg_._2721) or (47715_._210_._peg_._2367 or 47715_._210_._peg_._2598 or 47715_._210_._peg_._2720) or (47715_._210_._peg_._1308 or 47715_._210_._peg_._2004 or 47715_._210_._peg_._2363 or 47715_._210_._peg_._2723 or 47715_._210_._peg_._55 or 47715_._210_._peg_._816)

8. salicin transport via PEP:Pyr PTS
   Phosphoenolpyruvate [cytosol] + Salicin [extracellular] <=> Pyruvate [cytosol] + Salicin-6P [cytosol]
   Genes: (47715_._210_._peg_._2089 or 47715_._210_._peg_._2861 or 47715_._210_._peg_._709) and (47715_._210_._peg_._2089 or 47715_._210_._peg_._2861 or 47715_._210_._peg_._709) and (47715_._210_._peg_._2089 or 47715_._210_._peg_._2861 or 47715_._210_._peg_._709) and 47715_._210_._peg_._2528

9. D-glucosamine transport via PEP:Pyr PTS
   Phosphoenolpyruvate [cytosol] + GLUM [extracellular] <=> Pyruvate [cytosol] + D-Glucosamine phosphate [cytosol]
   Genes: 47715_._210_._peg_._2528

10. D-fructose transport via PEP:Pyr PTS
   Phosphoenolpyruvate [cytosol] + D-Fructose [extracellular] <=> Pyruvate [cytosol] + D-fructose-1-phosphate [cytosol]
   Genes: (47715_._210_._peg_._155 or 47715_._210_._peg_._1634) and (47715_._210_._peg_._155 or 47715_._210_._peg_._1634) and 47715_._210_._peg_._1634 and 47715_._210_._peg_._2528

11. mannitol transport via PEP:Pyr PTS
   Phosphoenolpyruvate [cytosol] + D-Mannitol [extracellular] <=> Pyruvate [cytosol] + D-mannitol-1-phosphate [cytosol]
   Genes: 47715_._210_._peg_._2095 and 47715_._210_._peg_._2097 and 47715_._210_._peg_._2097 and 47715_._210_._peg_._2528

12. maltose transport via PEP:Pyr PTS
   Phosphoenolpyruvate [cytosol] + Maltose [extracellular] <=> Pyruvate [cytosol] + maltose-6-phosphate [cytosol]
   Genes: 47715_._210_._peg_._1918 and 47715_._210_._peg_._1918 and 47715_._210_._peg_._2528

13. sucrose transport via PEP:Pyr PTS
   Phosphoenolpyruvate [cytosol] + Sucrose [extracellular] <=> Pyruvate [cytosol] + 6-Phosphosucrose [cytosol]
   Genes: (47715_._210_._peg_._2759 or 47715_._210_._peg_._2760) and (47715_._210_._peg_._2759 or 47715_._210_._peg_._2760) and 47715_._210_._peg_._2528

14. Galactitol transport via PEP:Pyr PTS
   Phosphoenolpyruvate [cytosol] + Dulcose [extracellular] <=> Pyruvate [cytosol] + Galactitol 1-phosphate [cytosol]
   Genes: (47715_._210_._peg_._105 or 47715_._210_._peg_._1878 or 47715_._210_._peg_._2841 or 47715_._210_._peg_._40) and 47715_._210_._peg_._2528 and 47715_._210_._peg_._2842

15. N-Acetyl-D-glucosamine transport via PEP:Pyr PTS
   Phosphoenolpyruvate [cytosol] + N-Acetyl-D-glucosamine [extracellular] <=> Pyruvate [cytosol] + N-Acetyl-D-glucosamine 6-phosphate [cytosol]
   Genes: 47715_._210_._peg_._2528

16. arbutin transport via PEP:Pyr PTS
   Phosphoenolpyruvate [cytosol] + Ursin [extracellular] <=> Pyruvate [cytosol] + Arbutin-6P [cytosol]
   Genes: (47715_._210_._peg_._2089 or 47715_._210_._peg_._2861 or 47715_._210_._peg_._709) and (47715_._210_._peg_._2089 or 47715_._210_._peg_._2861 or 47715_._210_._peg_._709) and (47715_._210_._peg_._2089 or 47715_._210_._peg_._2861 or 47715_._210_._peg_._709) and 47715_._210_._peg_._2528

17. Lactose transport via PEP:Pyr PTS
   Phosphoenolpyruvate [cytosol] + LACT [extracellular] <=> Pyruvate [cytosol] + Lactose-6-phosphate [cytosol]
   Genes: (47715_._210_._peg_._19 or 47715_._210_._peg_._463) or (47715_._210_._peg_._21 or 47715_._210_._peg_._465) or (47715_._210_._peg_._19 or 47715_._210_._peg_._463)

18. D-sorbitol transport via PEP:Pyr PTS
   Phosphoenolpyruvate [cytosol] + Sorbitol [extracellular] <=> Pyruvate [cytosol] + Sorbitol 6-phosphate [cytosol]
   Genes: 47715_._210_._peg_._1933 and 47715_._210_._peg_._1935 and 47715_._210_._peg_._2528

19. D-mannose transport via PEP:Pyr PTS
   Phosphoenolpyruvate [cytosol] + D-Mannose [extracellular] <=> Pyruvate [cytosol] + D-mannose-6-phosphate [cytosol]
   Genes: 47715_._210_._peg_._2038 or (47715_._210_._peg_._2039 and 47715_._210_._peg_._2040 and 47715_._210_._peg_._2040 and 47715_._210_._peg_._2528)

20. D-glucose transport via PEP:Pyr PTS
   D-Glucose [extracellular] + Phosphoenolpyruvate [cytosol] <=> Pyruvate [cytosol] + D-glucose-6-phosphate [cytosol]
   Genes: 47715_._210_._peg_._2528 or (47715_._210_._peg_._1918 and 47715_._210_._peg_._1918)

21. trehalose transport via PEP:Pyr PTS
   Phosphoenolpyruvate [cytosol] + TRHL [extracellular] <=> Pyruvate [cytosol] + Trehalose 6-phosphate [cytosol]
   Genes: 47715_._210_._peg_._2528 and 47715_._210_._peg_._424 and 47715_._210_._peg_._424

22. cellobiose transport via PEP:Pyr PTS
   Phosphoenolpyruvate [cytosol] + CELB [extracellular] <=> Pyruvate [cytosol] + cellobiose 6-phoshate [cytosol]
   Genes: ((47715_._210_._peg_._2024 or 47715_._210_._peg_._2734) and (47715_._210_._peg_._2027 or 47715_._210_._peg_._2730)) or (47715_._210_._peg_._1598 or 47715_._210_._peg_._2026)

23. Cadmium-translocating P-type ATPase, EC 3.6.3.3, 3.6.3.46, 3.A.3.-.-
   H2O [cytosol] + ATP [cytosol] + Cd2+ [cytosol] => ADP [cytosol] + Phosphate [cytosol] + H+ [cytosol] + Cd2+ [extracellular]
   Genes: 47715_._210_._peg_._2204 or 47715_._210_._peg_._2262 or 47715_._210_._peg_._2511

24. ATP phosphohydrolase (glycerol-3-phosphate-importing), EC 3.6.3.20, 7.6.2.j
   H2O [cytosol] + ATP [cytosol] + Glycerol-3-phosphate [extracellular] => ADP [cytosol] + Phosphate [cytosol] + H+ [cytosol] + Glycerol-3-phosphate [cytosol]
   Genes: 47715_._210_._peg_._1974 or 47715_._210_._peg_._1972 or 47715_._210_._peg_._1973

25. H2Ot5
   H2O [cytosol] => H2O [extracellular]

26. oligopeptide-transporting ATPase, EC 3.6.3.23, 3.A.1.5.-
   H2O [cytosol] + ATP [cytosol] + Cys-Gly [extracellular] => ADP [cytosol] + Phosphate [cytosol] + H+ [cytosol] + Cys-Gly [cytosol]
   Genes: (47715_._210_._peg_._2366 or 47715_._210_._peg_._2597 or 47715_._210_._peg_._2719) or (47715_._210_._peg_._2364 or 47715_._210_._peg_._2600 or 47715_._210_._peg_._2721) or (47715_._210_._peg_._2367 or 47715_._210_._peg_._2598 or 47715_._210_._peg_._2720) or (47715_._210_._peg_._1308 or 47715_._210_._peg_._2004 or 47715_._210_._peg_._2363 or 47715_._210_._peg_._2723 or 47715_._210_._peg_._55 or 47715_._210_._peg_._816)

27. D-gluconate transport via proton symport, reversible
   H+ [extracellular] + GLCN [extracellular] <=> H+ [cytosol] + GLCN [cytosol]
   Genes: 47715_._210_._peg_._1380

28. Ammonia transport via diffusion
   NH3 [extracellular] <=> NH3 [cytosol]
   Genes: 47715_._210_._peg_._448

29. hexanesulfonate transport via ABC system
   H2O [cytosol] + ATP [cytosol] + hexanesulfonate [extracellular] => ADP [cytosol] + Phosphate [cytosol] + H+ [cytosol] + hexanesulfonate [cytosol]
   Genes: 47715_._210_._peg_._1214

30. iron (II) transport via ABC system
   H2O [cytosol] + ATP [cytosol] + Fe2+ [extracellular] => ADP [cytosol] + Phosphate [cytosol] + H+ [cytosol] + Fe2+ [cytosol]
   Genes: 47715_._210_._peg_._2585

31. oligopeptide-transporting ATPase, EC 3.6.3.23, 3.A.1.5.-
   H2O [cytosol] + ATP [cytosol] + Gly-Met [extracellular] => ADP [cytosol] + Phosphate [cytosol] + H+ [cytosol] + Gly-Met [cytosol]
   Genes: (47715_._210_._peg_._2366 or 47715_._210_._peg_._2597 or 47715_._210_._peg_._2719) or (47715_._210_._peg_._2364 or 47715_._210_._peg_._2600 or 47715_._210_._peg_._2721) or (47715_._210_._peg_._2367 or 47715_._210_._peg_._2598 or 47715_._210_._peg_._2720) or (47715_._210_._peg_._1308 or 47715_._210_._peg_._2004 or 47715_._210_._peg_._2363 or 47715_._210_._peg_._2723 or 47715_._210_._peg_._55 or 47715_._210_._peg_._816)

32. phosphate-transporting ATPase, EC 3.6.3.27, 3.A.1.7.-, 7.3.2.1
   H2O [cytosol] + ATP [cytosol] + Phosphate [extracellular] <=> ADP [cytosol] + 2 Phosphate [cytosol] + H+ [cytosol]
   Genes: (47715_._210_._peg_._1472 or 47715_._210_._peg_._891) and (47715_._210_._peg_._1475 or 47715_._210_._peg_._1476) and 47715_._210_._peg_._1473 and 47715_._210_._peg_._1474

33. nonpolar-amino-acid-transporting ATPase, EC 3.6.3.22
   H2O [cytosol] + ATP [cytosol] + L-Methionine [extracellular] => ADP [cytosol] + Phosphate [cytosol] + L-Methionine [cytosol] + H+ [cytosol]
   Genes: (47715_._210_._peg_._2112 or 47715_._210_._peg_._344 or 47715_._210_._peg_._786 or 47715_._210_._peg_._789) and 47715_._210_._peg_._791

34. cytochrome oxidase bo3 (ubiquinol-8: 2.5 protons)
   0.5 O2 [cytosol] + 2.5 H+ [cytosol] + Ubiquinol-8 [cytosol] => H2O [cytosol] + 2.5 H+ [extracellular] + Ubiquinone-8 [cytosol]
   Genes: (47715_._210_._peg_._2143 or 47715_._210_._peg_._2144 or 47715_._210_._peg_._2877) and (47715_._210_._peg_._2143 or 47715_._210_._peg_._2144 or 47715_._210_._peg_._2878)

35. Choline ABC transport
   H2O [cytosol] + ATP [cytosol] + Choline sulfate [extracellular] => ADP [cytosol] + Phosphate [cytosol] + H+ [cytosol] + Choline sulfate [cytosol]
   Genes: 47715_._210_._peg_._2203

36. zinc transport via ABC system, EC 3.A.1.15.-, 7.2.2.s
   H2O [cytosol] + ATP [cytosol] + Zn2+ [extracellular] => ADP [cytosol] + Phosphate [cytosol] + Zn2+ [cytosol] + H+ [cytosol]
   Genes: 47715_._210_._peg_._1382

37. choline transport via ABC system
   H2O [cytosol] + ATP [cytosol] + Choline [extracellular] => ADP [cytosol] + Phosphate [cytosol] + H+ [cytosol] + Choline [cytosol]
   Genes: 47715_._210_._peg_._2203

38. oligopeptide-transporting ATPase, EC 3.6.3.23, 3.A.1.5.-
   H2O [cytosol] + ATP [cytosol] + ala-L-asp-L [extracellular] => ADP [cytosol] + Phosphate [cytosol] + H+ [cytosol] + ala-L-asp-L [cytosol]
   Genes: (47715_._210_._peg_._2366 or 47715_._210_._peg_._2597 or 47715_._210_._peg_._2719) or (47715_._210_._peg_._2364 or 47715_._210_._peg_._2600 or 47715_._210_._peg_._2721) or (47715_._210_._peg_._2367 or 47715_._210_._peg_._2598 or 47715_._210_._peg_._2720) or (47715_._210_._peg_._1308 or 47715_._210_._peg_._2004 or 47715_._210_._peg_._2363 or 47715_._210_._peg_._2723 or 47715_._210_._peg_._55 or 47715_._210_._peg_._816)

39. melibiose transport in via symport
   H+ [extracellular] + Melibiose [extracellular] <=> H+ [cytosol] + Melibiose [cytosol]
   Genes: 47715_._210_._peg_._2579

40. ethanesulfonate transport via ABC system
   H2O [cytosol] + ATP [cytosol] + ethanesulfonate [extracellular] => ADP [cytosol] + Phosphate [cytosol] + H+ [cytosol] + ethanesulfonate [cytosol]
   Genes: 47715_._210_._peg_._1214

41. ATP phosphohydrolase (taurine-importing), EC 3.6.3.36, 3.A.1.17.-
   H2O [cytosol] + ATP [cytosol] + Taurine [extracellular] => ADP [cytosol] + Phosphate [cytosol] + H+ [cytosol] + Taurine [cytosol]
   Genes: 47715_._210_._peg_._1214 or 47715_._210_._peg_._2296

42. Gly-Phe ABC transporters, EC 3.A.1.5.-
   H2O [cytosol] + ATP [cytosol] + Gly-Phe [extracellular] => ADP [cytosol] + Phosphate [cytosol] + H+ [cytosol] + Gly-Phe [cytosol]
   Genes: (47715_._210_._peg_._2366 or 47715_._210_._peg_._2597 or 47715_._210_._peg_._2719) or (47715_._210_._peg_._2364 or 47715_._210_._peg_._2600 or 47715_._210_._peg_._2721) or (47715_._210_._peg_._2367 or 47715_._210_._peg_._2598 or 47715_._210_._peg_._2720) or (47715_._210_._peg_._1308 or 47715_._210_._peg_._2004 or 47715_._210_._peg_._2363 or 47715_._210_._peg_._2723 or 47715_._210_._peg_._55 or 47715_._210_._peg_._816)

43. D-serine transport via proton symport, EC 2.A.3.1.-
   H+ [extracellular] + D-Serine [extracellular] <=> H+ [cytosol] + D-Serine [cytosol]
   Genes: 47715_._210_._peg_._1566

44. SERt2, EC 2.A.42.-.-
   L-Serine [extracellular] + H+ [extracellular] <=> L-Serine [cytosol] + H+ [cytosol]
   Genes: 47715_._210_._peg_._1566

45. D-xylose transport in via proton symport
   H+ [extracellular] + Xylose [extracellular] <=> H+ [cytosol] + Xylose [cytosol]
   Genes: 47715_._210_._peg_._393

46. D-methionine transport via ABC system, EC 7.4.2.j
   H2O [cytosol] + ATP [cytosol] + D-Methionine [extracellular] => ADP [cytosol] + Phosphate [cytosol] + H+ [cytosol] + D-Methionine [cytosol]
   Genes: (47715_._210_._peg_._2112 or 47715_._210_._peg_._344 or 47715_._210_._peg_._786 or 47715_._210_._peg_._789) and 47715_._210_._peg_._791

47. Butyro-betaine ABC transport
   H2O [cytosol] + ATP [cytosol] + Butyro-betaine [extracellular] => ADP [cytosol] + Phosphate [cytosol] + H+ [cytosol] + Butyro-betaine [cytosol]
   Genes: (47715_._210_._peg_._2816 or 47715_._210_._peg_._303) and (47715_._210_._peg_._2817 or 47715_._210_._peg_._303) and (47715_._210_._peg_._2818 or 47715_._210_._peg_._302)

48. Gly-Cys ABC transporters, EC 3.A.1.5.-
   H2O [cytosol] + ATP [cytosol] + Gly-Cys [extracellular] => ADP [cytosol] + Phosphate [cytosol] + H+ [cytosol] + Gly-Cys [cytosol]
   Genes: (47715_._210_._peg_._2366 or 47715_._210_._peg_._2597 or 47715_._210_._peg_._2719) or (47715_._210_._peg_._2364 or 47715_._210_._peg_._2600 or 47715_._210_._peg_._2721) or (47715_._210_._peg_._2367 or 47715_._210_._peg_._2598 or 47715_._210_._peg_._2720) or (47715_._210_._peg_._1308 or 47715_._210_._peg_._2004 or 47715_._210_._peg_._2363 or 47715_._210_._peg_._2723 or 47715_._210_._peg_._55 or 47715_._210_._peg_._816)

49. Xanthine ion-coupled transport, EC 2.A.40.-.-
   H+ [extracellular] + XAN [extracellular] <=> H+ [cytosol] + XAN [cytosol]
   Genes: 47715_._210_._peg_._722

50. oligopeptide-transporting ATPase, EC 3.6.3.23, 3.A.1.5.-
   H2O [cytosol] + ATP [cytosol] + Gly-Gln [extracellular] => ADP [cytosol] + Phosphate [cytosol] + H+ [cytosol] + Gly-Gln [cytosol]
   Genes: (47715_._210_._peg_._2366 or 47715_._210_._peg_._2597 or 47715_._210_._peg_._2719) or (47715_._210_._peg_._2364 or 47715_._210_._peg_._2600 or 47715_._210_._peg_._2721) or (47715_._210_._peg_._2367 or 47715_._210_._peg_._2598 or 47715_._210_._peg_._2720) or (47715_._210_._peg_._1308 or 47715_._210_._peg_._2004 or 47715_._210_._peg_._2363 or 47715_._210_._peg_._2723 or 47715_._210_._peg_._55 or 47715_._210_._peg_._816)

51. riboflavin transport in via proton symport
   H+ [extracellular] + Riboflavin [extracellular] <=> H+ [cytosol] + Riboflavin [cytosol]
   Genes: 47715_._210_._peg_._1658

52. ATP phosphohydrolase (disaccharide-importing), EC 3.6.3.18
   H2O [cytosol] + ATP [cytosol] + Amylotriose [extracellular] => ADP [cytosol] + Phosphate [cytosol] + H+ [cytosol] + Amylotriose [cytosol]
   Genes: 47715_._210_._peg_._1526

53. D-alanine transport via proton symport, EC 2.A.3.1.-
   H+ [extracellular] + D-Alanine [extracellular] <=> H+ [cytosol] + D-Alanine [cytosol]
   Genes: 47715_._210_._peg_._1566 or 47715_._210_._peg_._1566

54. monosaccharide-transporting ATPase, EC 3.6.3.17
   H2O [cytosol] + ATP [cytosol] + Thyminose [extracellular] => ADP [cytosol] + Phosphate [cytosol] + H+ [cytosol] + Thyminose [cytosol]
   Genes: 47715_._210_._peg_._73 and 47715_._210_._peg_._74 and 47715_._210_._peg_._75

55. Maltose-ABC transport, EC 3.6.3.18, 3.6.3.19, 3.A.1.1.-
   H2O [cytosol] + ATP [cytosol] + Maltose [extracellular] => ADP [cytosol] + Phosphate [cytosol] + H+ [cytosol] + Maltose [cytosol]
   Genes: 47715_._210_._peg_._1526

56. Isethionate transport via ABC system
   H2O [cytosol] + ATP [cytosol] + Isethionate [extracellular] => ADP [cytosol] + Phosphate [cytosol] + H+ [cytosol] + Isethionate [cytosol]
   Genes: 47715_._210_._peg_._1214

57. butanesulfonate transport via ABC system
   H2O [cytosol] + ATP [cytosol] + butanesulfonate [extracellular] => ADP [cytosol] + Phosphate [cytosol] + H+ [cytosol] + butanesulfonate [cytosol]
   Genes: 47715_._210_._peg_._1214

58. L-lysine reversible transport via proton symport
   L-Lysine [extracellular] + H+ [extracellular] <=> L-Lysine [cytosol] + H+ [cytosol]
   Genes: 47715_._210_._peg_._188

59. Glycine betaine transport via ABC system, EC 3.A.1.12.-
   H2O [cytosol] + ATP [cytosol] + BET [extracellular] => ADP [cytosol] + Phosphate [cytosol] + H+ [cytosol] + BET [cytosol]
   Genes: ((47715_._210_._peg_._2816 or 47715_._210_._peg_._303) and (47715_._210_._peg_._2817 or 47715_._210_._peg_._303) and (47715_._210_._peg_._2818 or 47715_._210_._peg_._302)) or (47715_._210_._peg_._2818 or 47715_._210_._peg_._302)

60. Gly-Try ABC transporters, EC 3.A.1.5.-
   H2O [cytosol] + ATP [cytosol] + Gly-Tyr [extracellular] => ADP [cytosol] + Phosphate [cytosol] + H+ [cytosol] + Gly-Tyr [cytosol]
   Genes: (47715_._210_._peg_._2366 or 47715_._210_._peg_._2597 or 47715_._210_._peg_._2719) or (47715_._210_._peg_._2364 or 47715_._210_._peg_._2600 or 47715_._210_._peg_._2721) or (47715_._210_._peg_._2367 or 47715_._210_._peg_._2598 or 47715_._210_._peg_._2720) or (47715_._210_._peg_._1308 or 47715_._210_._peg_._2004 or 47715_._210_._peg_._2363 or 47715_._210_._peg_._2723 or 47715_._210_._peg_._55 or 47715_._210_._peg_._816)

61. ATP phosphohydrolase (ferric-ion-transporting), EC 3.6.3.30, 7.2.2.e
   H2O [cytosol] + ATP [cytosol] + fe3 [extracellular] => ADP [cytosol] + Phosphate [cytosol] + H+ [cytosol] + fe3 [cytosol]

62. Proton sodium antiport
   H+ [cytosol] + Na+ [extracellular] <=> H+ [extracellular] + Na+ [cytosol]
   Genes: 47715_._210_._peg_._551 or 47715_._210_._peg_._438 or 47715_._210_._peg_._438

63. manganese transport in via proton symport, EC 2.A.55.-.-
   Mn2+ [extracellular] + H+ [extracellular] => Mn2+ [cytosol] + H+ [cytosol]
   Genes: 47715_._210_._peg_._1184 or 47715_._210_._peg_._2637

64. cobalt transport in/out via permease (no H+)
   Co2+ [cytosol] <=> Co2+ [extracellular]
   Genes: 47715_._210_._peg_._1443 or 47715_._210_._peg_._536

65. arsenobetaine transport in via ABC system
   H2O [cytosol] + ATP [cytosol] + ARSENOBETAINE [extracellular] => ADP [cytosol] + Phosphate [cytosol] + H+ [cytosol] + ARSENOBETAINE [cytosol]
   Genes: (47715_._210_._peg_._2816 or 47715_._210_._peg_._303) and (47715_._210_._peg_._2817 or 47715_._210_._peg_._303) and (47715_._210_._peg_._2818 or 47715_._210_._peg_._302)

66. L-methionine S-oxide transport via ABC system
   H2O [cytosol] + ATP [cytosol] + L-Methionine S-oxide [extracellular] => ADP [cytosol] + Phosphate [cytosol] + H+ [cytosol] + L-Methionine S-oxide [cytosol]
   Genes: (47715_._210_._peg_._2112 or 47715_._210_._peg_._344 or 47715_._210_._peg_._786 or 47715_._210_._peg_._789) and 47715_._210_._peg_._791

67. Mercury (Hg+2) ABC transporter
   H2O [cytosol] + ATP [cytosol] + Hg2+ [cytosol] => ADP [cytosol] + Phosphate [cytosol] + H+ [cytosol] + Hg2+ [extracellular]
   Genes: 47715_._210_._peg_._2204 or 47715_._210_._peg_._2262 or 47715_._210_._peg_._2511

68. oligopeptide-transporting ATPase, EC 3.6.3.23, 3.A.1.5.-
   H2O [cytosol] + ATP [cytosol] + Ala-Leu [extracellular] => ADP [cytosol] + Phosphate [cytosol] + H+ [cytosol] + Ala-Leu [cytosol]
   Genes: (47715_._210_._peg_._2366 or 47715_._210_._peg_._2597 or 47715_._210_._peg_._2719) or (47715_._210_._peg_._2364 or 47715_._210_._peg_._2600 or 47715_._210_._peg_._2721) or (47715_._210_._peg_._2367 or 47715_._210_._peg_._2598 or 47715_._210_._peg_._2720) or (47715_._210_._peg_._1308 or 47715_._210_._peg_._2004 or 47715_._210_._peg_._2363 or 47715_._210_._peg_._2723 or 47715_._210_._peg_._55 or 47715_._210_._peg_._816)

69. cysteate transport via ABC system
   H2O [cytosol] + ATP [cytosol] + L-Cysteate [extracellular] => ADP [cytosol] + Phosphate [cytosol] + H+ [cytosol] + L-Cysteate [cytosol]
   Genes: 47715_._210_._peg_._1214

70. oligopeptide-transporting ATPase, EC 3.6.3.23
   H2O [cytosol] + ATP [cytosol] + gly-asp-L [extracellular] => ADP [cytosol] + Phosphate [cytosol] + H+ [cytosol] + gly-asp-L [cytosol]
   Genes: (47715_._210_._peg_._2366 or 47715_._210_._peg_._2597 or 47715_._210_._peg_._2719) or (47715_._210_._peg_._2364 or 47715_._210_._peg_._2600 or 47715_._210_._peg_._2721) or (47715_._210_._peg_._2367 or 47715_._210_._peg_._2598 or 47715_._210_._peg_._2720) or (47715_._210_._peg_._1308 or 47715_._210_._peg_._2004 or 47715_._210_._peg_._2363 or 47715_._210_._peg_._2723 or 47715_._210_._peg_._55 or 47715_._210_._peg_._816)

71. MOPS transport via ABC system
   H2O [cytosol] + ATP [cytosol] + MOPS [extracellular] => ADP [cytosol] + Phosphate [cytosol] + H+ [cytosol] + MOPS [cytosol]
   Genes: 47715_._210_._peg_._1214

72. cytochrome oxidase bd (menaquinol-8: 2 protons)
   0.5 O2 [cytosol] + 2 H+ [cytosol] + Menaquinol 8 [cytosol] => H2O [cytosol] + 2 H+ [extracellular] + Menaquinone 8 [cytosol]
   Genes: (47715_._210_._peg_._2143 or 47715_._210_._peg_._2144 or 47715_._210_._peg_._2878) or (47715_._210_._peg_._2143 or 47715_._210_._peg_._2144 or 47715_._210_._peg_._2877)

73. Crotono-betaine ABC transport
   H2O [cytosol] + ATP [cytosol] + crotonobetaine [extracellular] => ADP [cytosol] + Phosphate [cytosol] + H+ [cytosol] + crotonobetaine [cytosol]
   Genes: (47715_._210_._peg_._2816 or 47715_._210_._peg_._303) and (47715_._210_._peg_._2817 or 47715_._210_._peg_._303) and (47715_._210_._peg_._2818 or 47715_._210_._peg_._302)

74. sulfoacetate transport via ABC system
   H2O [cytosol] + ATP [cytosol] + Sulfoacetate [extracellular] => ADP [cytosol] + Phosphate [cytosol] + H+ [cytosol] + Sulfoacetate [cytosol]
   Genes: 47715_._210_._peg_._1214

75. Dipeptide transport via ABC system (gly-pro-L), EC 3.A.1.5.-
   H2O [cytosol] + ATP [cytosol] + gly-pro-L [extracellular] => ADP [cytosol] + Phosphate [cytosol] + H+ [cytosol] + gly-pro-L [cytosol]
   Genes: (47715_._210_._peg_._2366 or 47715_._210_._peg_._2597 or 47715_._210_._peg_._2719) or (47715_._210_._peg_._2364 or 47715_._210_._peg_._2600 or 47715_._210_._peg_._2721) or (47715_._210_._peg_._2367 or 47715_._210_._peg_._2598 or 47715_._210_._peg_._2720) or (47715_._210_._peg_._1308 or 47715_._210_._peg_._2004 or 47715_._210_._peg_._2363 or 47715_._210_._peg_._2723 or 47715_._210_._peg_._55 or 47715_._210_._peg_._816)

76. maltohexaose transport via ABC system
   H2O [cytosol] + ATP [cytosol] + Maltohexaose [extracellular] => ADP [cytosol] + Phosphate [cytosol] + H+ [cytosol] + Maltohexaose [cytosol]
   Genes: 47715_._210_._peg_._1526

77. Gly-Leu ABC transporters, EC 3.A.1.5.-
   H2O [cytosol] + ATP [cytosol] + Gly-Leu [extracellular] => ADP [cytosol] + Phosphate [cytosol] + H+ [cytosol] + Gly-Leu [cytosol]
   Genes: (47715_._210_._peg_._2366 or 47715_._210_._peg_._2597 or 47715_._210_._peg_._2719) or (47715_._210_._peg_._2364 or 47715_._210_._peg_._2600 or 47715_._210_._peg_._2721) or (47715_._210_._peg_._2367 or 47715_._210_._peg_._2598 or 47715_._210_._peg_._2720) or (47715_._210_._peg_._1308 or 47715_._210_._peg_._2004 or 47715_._210_._peg_._2363 or 47715_._210_._peg_._2723 or 47715_._210_._peg_._55 or 47715_._210_._peg_._816)

78. ABC-type manganese permease complex, EC 3.6.3.35, 3.A.1.15.-, 7.2.2.c
   H2O [cytosol] + ATP [cytosol] + Mn2+ [extracellular] => ADP [cytosol] + Phosphate [cytosol] + Mn2+ [cytosol] + H+ [cytosol]
   Genes: 47715_._210_._peg_._1193 and 47715_._210_._peg_._1194 and 47715_._210_._peg_._1195

79. O2 transport via diffusion
   O2 [extracellular] <=> O2 [cytosol]

80. Dipeptide transport via ABC system (gly-glu)
   H2O [cytosol] + ATP [cytosol] + gly-glu-L [extracellular] => ADP [cytosol] + Phosphate [cytosol] + H+ [cytosol] + gly-glu-L [cytosol]
   Genes: (47715_._210_._peg_._2366 or 47715_._210_._peg_._2597 or 47715_._210_._peg_._2719) or (47715_._210_._peg_._2364 or 47715_._210_._peg_._2600 or 47715_._210_._peg_._2721) or (47715_._210_._peg_._2367 or 47715_._210_._peg_._2598 or 47715_._210_._peg_._2720) or (47715_._210_._peg_._1308 or 47715_._210_._peg_._2004 or 47715_._210_._peg_._2363 or 47715_._210_._peg_._2723 or 47715_._210_._peg_._55 or 47715_._210_._peg_._816)

81. methanesulfonate transport via ABC system
   H2O [cytosol] + ATP [cytosol] + methanesulfonate [extracellular] => ADP [cytosol] + Phosphate [cytosol] + H+ [cytosol] + methanesulfonate [cytosol]
   Genes: 47715_._210_._peg_._1214

82. oligopeptide-transporting ATPase, EC 3.6.3.23, 3.A.1.5.-
   H2O [cytosol] + ATP [cytosol] + Ala-Gln [extracellular] => ADP [cytosol] + Phosphate [cytosol] + H+ [cytosol] + Ala-Gln [cytosol]
   Genes: (47715_._210_._peg_._2366 or 47715_._210_._peg_._2597 or 47715_._210_._peg_._2719) or (47715_._210_._peg_._2364 or 47715_._210_._peg_._2600 or 47715_._210_._peg_._2721) or (47715_._210_._peg_._2367 or 47715_._210_._peg_._2598 or 47715_._210_._peg_._2720) or (47715_._210_._peg_._1308 or 47715_._210_._peg_._2004 or 47715_._210_._peg_._2363 or 47715_._210_._peg_._2723 or 47715_._210_._peg_._55 or 47715_._210_._peg_._816)

83. Uracil permease, EC 2.A.40.-.-
   H+ [extracellular] + Uracil [extracellular] <=> H+ [cytosol] + Uracil [cytosol]
   Genes: 47715_._210_._peg_._1739

84. ATP phosphohydrolase (polar-amino-acid-importing), EC 3.6.3.21, 7.4.2.1
   H2O [cytosol] + ATP [cytosol] + L-Glutamine [extracellular] => ADP [cytosol] + Phosphate [cytosol] + L-Glutamine [cytosol] + H+ [cytosol]
   Genes: 47715_._210_._peg_._2064 or 47715_._210_._peg_._2670

85. Dipeptide transport via ABC system (met-ala), EC 3.A.1.5.-
   H2O [cytosol] + ATP [cytosol] + met-L-ala-L [extracellular] => ADP [cytosol] + Phosphate [cytosol] + H+ [cytosol] + met-L-ala-L [cytosol]
   Genes: (47715_._210_._peg_._2366 or 47715_._210_._peg_._2597 or 47715_._210_._peg_._2719) or (47715_._210_._peg_._2364 or 47715_._210_._peg_._2600 or 47715_._210_._peg_._2721) or (47715_._210_._peg_._2367 or 47715_._210_._peg_._2598 or 47715_._210_._peg_._2720) or (47715_._210_._peg_._1308 or 47715_._210_._peg_._2004 or 47715_._210_._peg_._2363 or 47715_._210_._peg_._2723 or 47715_._210_._peg_._55 or 47715_._210_._peg_._816)

86. Dipeptide transport via ABC system (gly-asn), EC 3.A.1.5.-
   H2O [cytosol] + ATP [cytosol] + gly-asn-L [extracellular] => ADP [cytosol] + Phosphate [cytosol] + H+ [cytosol] + gly-asn-L [cytosol]
   Genes: (47715_._210_._peg_._2366 or 47715_._210_._peg_._2597 or 47715_._210_._peg_._2719) or (47715_._210_._peg_._2364 or 47715_._210_._peg_._2600 or 47715_._210_._peg_._2721) or (47715_._210_._peg_._2367 or 47715_._210_._peg_._2598 or 47715_._210_._peg_._2720) or (47715_._210_._peg_._1308 or 47715_._210_._peg_._2004 or 47715_._210_._peg_._2363 or 47715_._210_._peg_._2723 or 47715_._210_._peg_._55 or 47715_._210_._peg_._816)

87. Potassium uptake, EC 1.A.1.-.-
   K+ [extracellular] <=> K+ [cytosol]
   Genes: 47715_._210_._peg_._601

88. oligopeptide-transporting ATPase, EC 3.6.3.23, 3.A.1.5.-
   H2O [cytosol] + ATP [cytosol] + Ala-His [extracellular] => ADP [cytosol] + Phosphate [cytosol] + H+ [cytosol] + Ala-His [cytosol]
   Genes: (47715_._210_._peg_._2366 or 47715_._210_._peg_._2597 or 47715_._210_._peg_._2719) or (47715_._210_._peg_._2364 or 47715_._210_._peg_._2600 or 47715_._210_._peg_._2721) or (47715_._210_._peg_._2367 or 47715_._210_._peg_._2598 or 47715_._210_._peg_._2720) or (47715_._210_._peg_._1308 or 47715_._210_._peg_._2004 or 47715_._210_._peg_._2363 or 47715_._210_._peg_._2723 or 47715_._210_._peg_._55 or 47715_._210_._peg_._816)

89. thiamine transport via ABC system, EC 7.6.2.p
   H2O [cytosol] + ATP [cytosol] + Thiamin [extracellular] => ADP [cytosol] + Phosphate [cytosol] + H+ [cytosol] + Thiamin [cytosol]
   Genes: 47715_._210_._peg_._63 and 47715_._210_._peg_._64

90. Myo-inositol transporter 1
   H+ [extracellular] + L-Inositol [extracellular] <=> H+ [cytosol] + L-Inositol [cytosol]
   Genes: 47715_._210_._peg_._1364 or 47715_._210_._peg_._2527

91. CO2 transporter via diffusion
   CO2 [extracellular] <=> CO2 [cytosol]

92. Pantothenate sodium symporter
   PAN [extracellular] + Na+ [extracellular] => PAN [cytosol] + Na+ [cytosol]

93. Heme transport via ABC system
   H2O [cytosol] + ATP [cytosol] + Heme [extracellular] => ADP [cytosol] + Phosphate [cytosol] + Heme [cytosol] + H+ [cytosol]

94. calcium transport in/out via proton antiporter, EC 2.A.19.-.-
   Ca2+ [extracellular] + H+ [cytosol] => Ca2+ [cytosol] + H+ [extracellular]

95. nonpolar-amino-acid-transporting ATPase, EC 3.6.3.22
   H2O [cytosol] + ATP [cytosol] + L-Isoleucine [extracellular] => ADP [cytosol] + Phosphate [cytosol] + H+ [cytosol] + L-Isoleucine [cytosol]

96. folate transport via proton simport
   H+ [extracellular] + Folate [extracellular] => H+ [cytosol] + Folate [cytosol]

97. sulfate transport in via proton symport, EC 2.A.53.-.-
   Sulfate [extracellular] + H+ [extracellular] => Sulfate [cytosol] + H+ [cytosol]

98. chlorideion transport out via diffusion
   Cl- [extracellular] => Cl- [cytosol]

99. L-tryptophan transport in via proton symport, EC 2.A.3.1.-
   L-Tryptophan [extracellular] + H+ [extracellular] => L-Tryptophan [cytosol] + H+ [cytosol]

100. Octadecanoate transport via proton symport
   H+ [extracellular] + ocdca [extracellular] => H+ [cytosol] + ocdca [cytosol]

101. ATP phosphohydrolase (polar-amino-acid-importing), EC 3.6.3.21, 3.A.1.3.-
   H2O [cytosol] + ATP [cytosol] + L-Arginine [extracellular] => ADP [cytosol] + Phosphate [cytosol] + L-Arginine [cytosol] + H+ [cytosol]

102. Menaquinone transport
   Menaquinone 7 [extracellular] => Menaquinone 7 [cytosol]

103. NMN permease
   Nicotinamide ribonucleotide [extracellular] => Nicotinamide ribonucleotide [cytosol]

104. nonpolar-amino-acid-transporting ATPase, EC 3.6.3.22
   H2O [cytosol] + ATP [cytosol] + L-Valine [extracellular] => ADP [cytosol] + Phosphate [cytosol] + H+ [cytosol] + L-Valine [cytosol]

105. spermidine transport via ABC system, EC 3.6.3.31
   H2O [cytosol] + ATP [cytosol] + Spermidine [extracellular] => ADP [cytosol] + Phosphate [cytosol] + H+ [cytosol] + Spermidine [cytosol]

106. Copper transport via ABC system
   H2O [cytosol] + ATP [cytosol] + Cu2+ [extracellular] => ADP [cytosol] + Phosphate [cytosol] + Cu2+ [cytosol] + H+ [cytosol]
   Genes: 47715_._210_._peg_._2204 or 47715_._210_._peg_._2262 or 47715_._210_._peg_._2511

107. Copper-transporting ATPase, EC 3.6.3.-, 3.6.3.4, 3.A.3.-.-
   H2O [cytosol] + ATP [cytosol] + Cu2+ [cytosol] => ADP [cytosol] + Phosphate [cytosol] + Cu2+ [extracellular] + H+ [cytosol]
   Genes: 47715_._210_._peg_._2204 or 47715_._210_._peg_._2262 or 47715_._210_._peg_._2511

108. Mg2+-importing ATPase, EC 3.6.3.2, 7.2.2.m
   H2O [cytosol] + ATP [cytosol] + Mg [extracellular] => ADP [cytosol] + Phosphate [cytosol] + H+ [cytosol] + Mg [cytosol]

109. magnesium transport in/out via permease (no H+), EC 1.A.35.-.-
   Mg [cytosol] <=> Mg [extracellular]
   Genes: 47715_._210_._peg_._1443 or 47715_._210_._peg_._536

110. monosaccharide-transporting ATPase, EC 3.6.3.17
   H2O [cytosol] + ATP [cytosol] + D-Ribose [extracellular] => ADP [cytosol] + Phosphate [cytosol] + H+ [cytosol] + D-Ribose [cytosol]
   Genes: 47715_._210_._peg_._73 and 47715_._210_._peg_._74 and 47715_._210_._peg_._75

111. D-ribose transport out via ABC system, EC 3.A.1.2.-
   H2O [cytosol] + ATP [cytosol] + D-Ribose [cytosol] => ADP [cytosol] + Phosphate [cytosol] + H+ [cytosol] + D-Ribose [extracellular]
   Genes: 47715_._210_._peg_._73 and 47715_._210_._peg_._74 and 47715_._210_._peg_._75

Subsystem: Transport